A KEGG organism pathway
Organism: Synechococcus sp. RCC307 (Prokaryotes > Bacteria > Cyanobacteriota > Synechococcus)
Genes are placed on KEGG's reference pathway by orthology. The organism may not use every step.

Reactions
  Oxaloacetate + Propanoyl-CoA <=> 2-Methylcitrate. 2-Methylcitrate + CoA <=> Propanoyl-CoA + Oxaloacetate + H2O (R00931, EC 2.3.3.5). Catalysed by 2-methylcitrate synthase: gltA (SynRCC307_2276).
  (Z)-But-2-ene-1,2,3-tricarboxylate <=> (2S,3R)-3-Hydroxybutane-1,2,3-tricarboxylate. (2S,3R)-3-Hydroxybutane-1,2,3-tricarboxylate <=> (Z)-But-2-ene-1,2,3-tricarboxylate + H2O (R04425, EC 4.2.1.99). Catalysed by aconitate hydratase 2 / 2-methylisocitrate dehydratase: acnB (SynRCC307_2508).
  Propanoyl-CoA <=> Propionyladenylate. Propionyladenylate + CoA <=> AMP + Propanoyl-CoA (R00926, EC 6.2.1.1). Catalysed by acetyl-CoA synthetase: acsA (SynRCC307_1345).
  Propionyladenylate <=> Propanoate. ATP + Propanoate <=> Diphosphate + Propionyladenylate (R01354, EC 6.2.1.1). Catalysed by acetyl-CoA synthetase: acsA.
  Enzyme N6-(dihydrolipoyl)lysine => Enzyme N6-(lipoyl)lysine. Enzyme N6-(dihydrolipoyl)lysine + NAD+ <=> Enzyme N6-(lipoyl)lysine + NADH + H+ (R07618, EC 1.8.1.4). Catalysed by dihydrolipoyl dehydrogenase: lpdA (SynRCC307_0615).
  Acetyl-CoA => Malonyl-CoA. ATP + Acetyl-CoA + HCO3- <=> ADP + Orthophosphate + Malonyl-CoA (R00742, EC 6.4.1.2). Catalysed by acetyl-CoA carboxylase, biotin carboxylase subunit: accC (SynRCC307_0341); acetyl-CoA carboxylase carboxyl transferase subunit alpha: accA (SynRCC307_1584); acetyl-CoA carboxylase carboxyl transferase subunit beta: accD (SynRCC307_0993); acetyl-CoA carboxylase biotin carboxyl carrier protein: accB (SynRCC307_0032).
  Hydroxyacetone => Propane-1,2-diol. Propane-1,2-diol + NAD+ <=> Hydroxyacetone + NADH + H+ (R10717, EC 1.1.1.6). Catalysed by glycerol dehydrogenase: gldH (SynRCC307_0551).
  (S)-Lactaldehyde <=> Methylglyoxal. (S)-Lactaldehyde + NAD+ <=> Methylglyoxal + NADH + H+ (R10715, EC 1.1.1.6). Catalysed by glycerol dehydrogenase: gldH.

The pathway described above: Propanoate metabolism - Synechococcus sp. RCC307
KEGG pathway syr00640
Class: Metabolism > Carbohydrate metabolism
